Citrate cycle (TCA cycle) - Clostridium sp. MD294
KEGG pathway clod00020
Organism: Clostridium sp. MD294 (Prokaryotes > Bacteria > Clostridia > Clostridium)
Genes are placed on KEGG's reference pathway by orthology. The organism may not use every step.
Only part of this genome's gene assignments is listed here.
Class: Metabolism > Carbohydrate metabolism

## Citrate cycle, first carbon oxidation, oxaloacetate => 2-oxoglutarate (module M00010, partly present)
(1) Oxaloacetate + Acetyl-CoA <=> Citrate. Citrate + CoA <=> Acetyl-CoA + H2O + Oxaloacetate (R00351, EC 2.3.3.3). Catalysed by citrate (Re)-synthase: C820_001105.
(2) Citrate <=> Isocitrate. Reaction R01325 then R01900 or R01324.
(3) Isocitrate <=> 2-Oxoglutarate. Isocitrate + NAD+ <=> 2-Oxoglutarate + CO2 + NADH + H+ (R00709, EC 1.1.1.41). Catalysed by isocitrate dehydrogenase (NAD+): hicd (C820_001106).

## Further reactions
- 2-Oxoglutarate <=> Succinyl-CoA. 2 Reduced ferredoxin + Succinyl-CoA + CO2 + 2 H+ <=> 2 Oxidized ferredoxin + 2-Oxoglutarate + CoA (R01197, EC 1.2.7.11, 1.2.7.3). Catalysed by 2-oxoglutarate/2-oxoacid ferredoxin oxidoreductase subunit alpha: padG_1 (C820_001848), padG_2 (C820_002007); 2-oxoglutarate/2-oxoacid ferredoxin oxidoreductase subunit beta: korB_1 (C820_001849), korB_2 (C820_002008); 2-oxoglutarate ferredoxin oxidoreductase subunit delta: ndhI (C820_001847), rsxB_5 (C820_002006); 2-oxoglutarate ferredoxin oxidoreductase subunit gamma: padE (C820_001850), C820_002009.
- Fumarate <=> (S)-Malate. (S)-Malate <=> Fumarate + H2O (R01082, EC 4.2.1.2). Catalysed by fumarate hydratase subunit alpha: ttdA (C820_000699); fumarate hydratase subunit beta: fumA (C820_000700).
- Pyruvate <=> Acetyl-CoA. 2 Reduced ferredoxin + Acetyl-CoA + CO2 + 2 H+ <=> 2 Oxidized ferredoxin + Pyruvate + CoA (R01196, EC 1.2.7.1, 1.2.7.11). Catalysed by 2-oxoglutarate/2-oxoacid ferredoxin oxidoreductase subunit alpha: padG_1, padG_2; 2-oxoglutarate/2-oxoacid ferredoxin oxidoreductase subunit beta: korB_1, korB_2; pyruvate-ferredoxin/flavodoxin oxidoreductase: C820_001442.
- Pyruvate => Oxaloacetate. ATP + Pyruvate + HCO3- <=> ADP + Orthophosphate + Oxaloacetate (R00344, EC 6.4.1.1). Catalysed by pyruvate carboxylase: pycA (C820_002104).

## Modules complete in this genome
- Pyruvate oxidation, pyruvate => acetyl-CoA (M00307)
